2702.521 (emmamglass/bacterialvaginosis_interactions): Taurine and hypotaurine metabolism
Organism: Gardnerella vaginalis
3 reactions and 2 genes.
The model file names no subsystems; reactions are grouped by the subsystem or pathway that their identifiers have in BiGG, VMH, KEGG or MetaCyc, so a group may be only a fragment of its pathway.
The model names genes by KEGG entries, such as gvh:HMPREF9231_0976. These are probably homologs, not this organism's own genes.

1. Acetate Kinase (Ec:2.7.2.1) (rxn34299_c), EC 2.7.2.15
   ATP + Acetate <-> Acetylphosphate + ADP  (cytosol)
   Genes: gvh:HMPREF9231_0976

2. Acetyl-Coa:Phosphate Acetyltransferase (rxn34298_c), EC 2.3.1.8
   Phosphate + Acetyl-CoA <-> CoA + Acetylphosphate  (cytosol)
   Genes: gvh:HMPREF9231_0975

3. Cysteamine:oxygen oxidoreductase (rxn01785_c), EC 1.13.11.19
   Cysteamine + O2 <-> H+ + Hypotaurine  (cytosol)